De Novo Triacylglycerol Biosynthesis TG(18:0/22:4(7Z,10Z,13Z,16Z)/18:3(9Z,12Z,15Z)) (SMP0133273)

Organism: Mus musculus
Category: Metabolite Pathway / Metabolic

Reactions among these elements:
1. Dihydroxyacetone phosphate + NADH => Glycerol 3-phosphate + NAD; catalysed by Glycerol-3-phosphate dehydrogenase [NAD(+)], cytoplasmic (Gpd1)
2. Stearoyl-CoA + Glycerol 3-phosphate => Coenzyme A + LysoPA(18:0/0:0); catalysed by Glycerol-3-phosphate acyltransferase (Gpam), glycerol-3-phosphate acyltransferase
3. LysoPA(18:0/0:0) + Adrenoyl-CoA => Coenzyme A + PA(18:0/22:4(7Z,10Z,13Z,16Z)); catalysed by 1-Acyl-sn-glycerol-3-phosphate acyltransferase (Agpat2)
4. PA(18:0/22:4(7Z,10Z,13Z,16Z)) + Water => DG(18:0/22:4(7Z,10Z,13Z,16Z)/0:0) + Phosphate; catalysed by Phosphatidate phosphatase (Lpin1)
5. DG(18:0/22:4(7Z,10Z,13Z,16Z)/0:0) + α-Linolenoyl-CoA => TG(18:0/22:4(7Z,10Z,13Z,16Z)/18:3(9Z,12Z,15Z)) + Coenzyme A; catalysed by Diacylglycerol O-acyltransferase

Proteins:
Glycerol-3-phosphate dehydrogenase [NAD(+)], cytoplasmic (Gpd1, P13707)

Metabolites:
Adrenoyl-CoA; Coenzyme A; DG(18:0/22:4(7Z,10Z,13Z,16Z)/0:0); Dihydroxyacetone phosphate; Glycerol 3-phosphate; Hydrogen Ion; LysoPA(18:0/0:0); NAD; NADH; PA(18:0/22:4(7Z,10Z,13Z,16Z)); Phosphate; Stearoyl-CoA; TG(18:0/22:4(7Z,10Z,13Z,16Z)/18:3(9Z,12Z,15Z)); Water; α-Linolenoyl-CoA

Summary:
A triglyceride (TG, triacylglycerol, TAG, or triacylglyceride) is an ester derived from glycerol and three fatty acids. Triglycerides are the main constituents of body fat in humans and other animals, as well as vegetable fat. They are also present in the blood to enable the bidirectional transference of adipose fat and blood glucose from the liver, and are a major component of human skin oils. (Wikipedia) De novo biosynthesis of triglycerides is also known as the phosphatidic acid pathway, and it is mainly associated with the liver and adipose tissue. All membrane-localized enzymes are coloured dark green in the image. First, dihydroxyacetone phosphate (or glycerone phosphate) from glycolysis is used by the cytosolic enzyme glycerol-3-phosphate dehydrogenase [NAD(+)] to synthesize sn-glycerol 3-phosphate. Second, the mitochondrial outer membrane enzyme glycerol-3-phosphate acyltransferase esterifies an acyl-group to the sn-1 position of sn-glycerol 3-phosphate to form 1-acyl-sn-glycerol 3-phosphate (lysophosphatidic acid or LPA). The next three steps are localized to the endoplasmic reticulum membrane. The enzyme 1-acyl-sn-glycerol-3-phosphate acyltransferase converts LPA into phosphatidic acid (1,2-diacyl-sn-glycerol 3-phosphate) by esterifying an acyl-group to the sn-2 position of the glycerol backbone. Next, magnesium-dependent phosphatidate phosphatase catalyzes the conversion of phosphatidic acid into diacylglycerol. Last, the enzyme diacylglycerol O-acyltransferase synthesizes triacylglycerol from diacylglycerol and a fatty acyl-CoA.

References:
PMID 3027100, PMID 3755721, PMID 3015943, PMID 1721057, PMID 16682971, PMID 16141072, PMID 9299423, PMID 14656967, PMID 15367102, PMID 11792863, PMID 11138012, PMID 9789033